One subsystem of AGORA 1.03 Lactobacillus brevis subsp. gravesensis ATCC 27305, a genome-scale metabolic model of Lactobacillus brevis subsp. gravesensis ATCC 27305: 143 reactions and 121 genes.

reaction | equation | compartment | EC | gene rule | PMID
Demand for ATP, Cytosolic | ATP + H2O -> ADP + H+ + phosphate | cytosol | - | - | -
exchange reaction for Pyridoxamine | Pyridoxamine <-> | extracellular space | - | 525310.3.peg.1000 | -
exchange reaction for Pyridoxal | Pyridoxal <-> | extracellular space | - | 525310.3.peg.1000 | -
exchange reaction for Pyridoxine | Pyridoxine <-> | extracellular space | - | 525310.3.peg.1000 | -
DNA replication | -> DNA replication | cytosol | - | (525310.3.peg.1172 and 525310.3.peg.1174 and 525310.3.peg.1177 and 525310.3.peg.1178 and 525310.3.peg.1181 and 525310.3.peg.1185 and 525310.3.peg.1835 and 525310.3.peg.1837 and 525310.3.peg.2129 and 525310.3.peg.2170 and 525310.3.peg.2183 and 525310.3.peg.2184 and 525310.3.peg.2194 and 525310.3.peg.2208 and 525310.3.peg.2314 and 525310.3.peg.2315 and 525310.3.peg.2329 and 525310.3.peg.2345 and 525310.3.peg.2410 and 525310.3.peg.2559 and 525310.3.peg.2565 and 525310.3.peg.2811) or (525310.3.peg.1172 and 525310.3.peg.1174 and 525310.3.peg.1177 and 525310.3.peg.1178 and 525310.3.peg.1181 and 525310.3.peg.1185 and 525310.3.peg.1835 and 525310.3.peg.1837 and 525310.3.peg.2129 and 525310.3.peg.2170 and 525310.3.peg.2183 and 525310.3.peg.2184 and 525310.3.peg.2194 and 525310.3.peg.2208 and 525310.3.peg.2314 and 525310.3.peg.2315 and 525310.3.peg.2329 and 525310.3.peg.2345 and 525310.3.peg.2410 and 525310.3.peg.2559 and 525310.3.peg.2565 and 525310.3.peg.2879) or (525310.3.peg.1172 and 525310.3.peg.1174 and 525310.3.peg.1177 and 525310.3.peg.1178 and 525310.3.peg.1181 and 525310.3.peg.1185 and 525310.3.peg.1835 and 525310.3.peg.1837 and 525310.3.peg.2170 and 525310.3.peg.2178 and 525310.3.peg.2183 and 525310.3.peg.2184 and 525310.3.peg.2194 and 525310.3.peg.2208 and 525310.3.peg.2314 and 525310.3.peg.2315 and 525310.3.peg.2329 and 525310.3.peg.2345 and 525310.3.peg.2410 and 525310.3.peg.2559 and 525310.3.peg.2565 and 525310.3.peg.2811) or (525310.3.peg.1172 and 525310.3.peg.1174 and 525310.3.peg.1177 and 525310.3.peg.1178 and 525310.3.peg.1181 and 525310.3.peg.1185 and 525310.3.peg.1835 and 525310.3.peg.1837 and 525310.3.peg.2170 and 525310.3.peg.2178 and 525310.3.peg.2183 and 525310.3.peg.2184 and 525310.3.peg.2194 and 525310.3.peg.2208 and 525310.3.peg.2314 and 525310.3.peg.2315 and 525310.3.peg.2329 and 525310.3.peg.2345 and 525310.3.peg.2410 and 525310.3.peg.2559 and 525310.3.peg.2565 and 525310.3.peg.2879) | -
Protein biosynthesis | -> Protein biosynthesis | cytosol | - | 525310.3.peg.1106 and 525310.3.peg.1107 and 525310.3.peg.1171 and 525310.3.peg.1180 and 525310.3.peg.1182 and 525310.3.peg.1184 and 525310.3.peg.1338 and 525310.3.peg.1786 and 525310.3.peg.1792 and 525310.3.peg.1793 and 525310.3.peg.1795 and 525310.3.peg.1796 and 525310.3.peg.1797 and 525310.3.peg.1798 and 525310.3.peg.1799 and 525310.3.peg.1800 and 525310.3.peg.1801 and 525310.3.peg.1802 and 525310.3.peg.1803 and 525310.3.peg.1804 and 525310.3.peg.1805 and 525310.3.peg.1806 and 525310.3.peg.1807 and 525310.3.peg.1808 and 525310.3.peg.1809 and 525310.3.peg.1810 and 525310.3.peg.1811 and 525310.3.peg.1812 and 525310.3.peg.1813 and 525310.3.peg.1814 and 525310.3.peg.1815 and 525310.3.peg.1819 and 525310.3.peg.1820 and 525310.3.peg.1821 and 525310.3.peg.1823 and 525310.3.peg.1828 and 525310.3.peg.1829 and 525310.3.peg.1839 and 525310.3.peg.1840 and 525310.3.peg.1841 and 525310.3.peg.2039 and 525310.3.peg.2045 and 525310.3.peg.2075 and 525310.3.peg.2119 and 525310.3.peg.2128 and 525310.3.peg.2153 and 525310.3.peg.2154 and 525310.3.peg.2161 and 525310.3.peg.2168 and 525310.3.peg.2169 and 525310.3.peg.2223 and 525310.3.peg.2321 and 525310.3.peg.2325 and 525310.3.peg.2336 and 525310.3.peg.2344 and 525310.3.peg.2361 and 525310.3.peg.2363 and 525310.3.peg.2379 and 525310.3.peg.2386 and 525310.3.peg.2387 and 525310.3.peg.2396 and 525310.3.peg.2406 and 525310.3.peg.2407 and 525310.3.peg.2409 and 525310.3.peg.2433 and 525310.3.peg.2465 and 525310.3.peg.2581 and 525310.3.peg.2582 and 525310.3.peg.2583 and 525310.3.peg.2588 and 525310.3.peg.2593 and 525310.3.peg.2594 and 525310.3.peg.2673 and 525310.3.peg.2679 and 525310.3.peg.2698 and 525310.3.peg.2717 and 525310.3.peg.2722 and 525310.3.peg.2760 and 525310.3.peg.2812 and 525310.3.peg.2813 and 525310.3.peg.968 | -
RNA transcription | -> RNA transcription | cytosol | - | (525310.3.peg.1170 and 525310.3.peg.1186 and 525310.3.peg.1187 and 525310.3.peg.1320 and 525310.3.peg.1790 and 525310.3.peg.1822 and 525310.3.peg.2131 and 525310.3.peg.2171 and 525310.3.peg.2197 and 525310.3.peg.2322 and 525310.3.peg.2330 and 525310.3.peg.2742) or (525310.3.peg.1170 and 525310.3.peg.1186 and 525310.3.peg.1187 and 525310.3.peg.1789 and 525310.3.peg.1790 and 525310.3.peg.1822 and 525310.3.peg.2131 and 525310.3.peg.2171 and 525310.3.peg.2197 and 525310.3.peg.2322 and 525310.3.peg.2330 and 525310.3.peg.2742 and 525310.3.peg.2852) or (525310.3.peg.1170 and 525310.3.peg.1186 and 525310.3.peg.1187 and 525310.3.peg.1790 and 525310.3.peg.1822 and 525310.3.peg.2131 and 525310.3.peg.2171 and 525310.3.peg.2197 and 525310.3.peg.2322 and 525310.3.peg.2330 and 525310.3.peg.2742 and 525310.3.peg.603) | -
Boundary reactions, cytosol, both ways: 4,5-dihydroxy-2,3-pentanedione; Produced biomass.
Boundary reactions, cytosol, leaves the system: Thiamine diphosphate.
Boundary reactions, extracellular space, both ways: Propane-1,3-diol; 4-Aminobutanoate; 4-hydroxybenzoate; L-cysteate(1-); acetate; acetaldehyde; 2-Oxoglutarate; D-alanine; L-alanine; L-alanyl-L-aspartate; L-alanyl-L-glutamine; L-alanyl-L-glutamate; L-alanylglycine; L-alanyl-L-histidine; L-alanyl-L-leucine; L-alanyl-L-threonine; Allantoin; L-arabinose; Arabinotriose; L-argininium(1+); Arsenobetaine; L-asparagine; L-aspartate(1-); Biotin; butanesulfonate; calcium(2+); Cadmium; L-cysteinylglycine; Chloride; carbon dioxide; Co2+; cytosine; crotonobetaine; Cu2+; L-cysteine; laurate; Dextrin; Diacetyl; 2-deoxy-D-ribose; etha; ethanesulfonate; ethanol; Fe2+; Fe3+; Folate; Formate; D-Galactose; gamma-butyrobetaine; glycolaldehyde; D-glucose; D-gluconate; L-glutamine; L-glutamate(1-); Glycine; Glycyl-L-asparagine; Glycyl-L-aspartate; glycine betaine; Glycerol; Glycerol 3-phosphate; Gly-Cys; Glycyl-L-glutamine; Glycyl-L-glutamate; Glycylleucine; Glycyl-L-methionine; Glycylphenylalanine; Glycylproline; Glycyl-L-tyrosine; proton; Hydrogen; Water; Hexadecanoate (n-C16:0); hexanesulfonate; Hg2+; L-histidine; Hypoxanthine; L-isoleucine; indole-3-acetate; Isethionic acid; potassium; (R)-lactate; (S)-lactate; Lactose; L-leucine; L-lysinium(1+); Maltose; D-Mannose; mannotriose (beta-1,4); Melibiose; D-Methionine; L-methionine; L-methionyl-L-alanine; L-methionine-R-sulfoxide; L-Methionine Sulfoxide; magnesium; Mn2+; 3-(n-Morpholino)Propanesulfonic Acid; methanesulfonate; Sodium; Nicotinate; Ammonium; nickel; Nitrate; O2; octadecanoate (n-C18:0); Ornithine; Lead; L-phenylalanine; hydrogenphosphate; (R)-Pantothenate; L-proline; Putrescine; D-ribose; Riboflavin; D-serine; L-serine; sulfate; Spermidine; Stachyose; Succinate; Sucrose; sulfoacetate; Taurine; Thiamin; L-threonine; thiosulfate(2-); tetradecanoate (n-C14:0); L-tyrosine; uracil; Urea; L-valine; Xanthine; aldehydo-D-xylose; Zinc.

Genes: 525310.3.peg.1000, 525310.3.peg.1172, 525310.3.peg.1174, 525310.3.peg.1177, 525310.3.peg.1178, 525310.3.peg.1181, 525310.3.peg.1185, 525310.3.peg.1835, 525310.3.peg.1837, 525310.3.peg.2129, 525310.3.peg.2170, 525310.3.peg.2183, 525310.3.peg.2184, 525310.3.peg.2194, 525310.3.peg.2208, 525310.3.peg.2314, 525310.3.peg.2315, 525310.3.peg.2329, 525310.3.peg.2345, 525310.3.peg.2410, 525310.3.peg.2559, 525310.3.peg.2565, 525310.3.peg.2811, 525310.3.peg.2879, 525310.3.peg.2178, 525310.3.peg.1106, 525310.3.peg.1107, 525310.3.peg.1171, 525310.3.peg.1180, 525310.3.peg.1182, 525310.3.peg.1184, 525310.3.peg.1338, 525310.3.peg.1786, 525310.3.peg.1792, 525310.3.peg.1793, 525310.3.peg.1795, 525310.3.peg.1796, 525310.3.peg.1797, 525310.3.peg.1798, 525310.3.peg.1799, 525310.3.peg.1800, 525310.3.peg.1801, 525310.3.peg.1802, 525310.3.peg.1803, 525310.3.peg.1804, 525310.3.peg.1805, 525310.3.peg.1806, 525310.3.peg.1807, 525310.3.peg.1808, 525310.3.peg.1809, 525310.3.peg.1810, 525310.3.peg.1811, 525310.3.peg.1812, 525310.3.peg.1813, 525310.3.peg.1814, 525310.3.peg.1815, 525310.3.peg.1819, 525310.3.peg.1820, 525310.3.peg.1821, 525310.3.peg.1823, 525310.3.peg.1828, 525310.3.peg.1829, 525310.3.peg.1839, 525310.3.peg.1840, 525310.3.peg.1841, 525310.3.peg.2039, 525310.3.peg.2045, 525310.3.peg.2075, 525310.3.peg.2119, 525310.3.peg.2128, 525310.3.peg.2153, 525310.3.peg.2154, 525310.3.peg.2161, 525310.3.peg.2168, 525310.3.peg.2169, 525310.3.peg.2223, 525310.3.peg.2321, 525310.3.peg.2325, 525310.3.peg.2336, 525310.3.peg.2344, 525310.3.peg.2361, 525310.3.peg.2363, 525310.3.peg.2379, 525310.3.peg.2386, 525310.3.peg.2387, 525310.3.peg.2396, 525310.3.peg.2406, 525310.3.peg.2407, 525310.3.peg.2409, 525310.3.peg.2433, 525310.3.peg.2465, 525310.3.peg.2581, 525310.3.peg.2582, 525310.3.peg.2583, 525310.3.peg.2588, 525310.3.peg.2593, 525310.3.peg.2594, 525310.3.peg.2673, 525310.3.peg.2679, 525310.3.peg.2698, 525310.3.peg.2717, 525310.3.peg.2722, 525310.3.peg.2760, 525310.3.peg.2812, 525310.3.peg.2813, 525310.3.peg.968, 525310.3.peg.1170, 525310.3.peg.1186, 525310.3.peg.1187, 525310.3.peg.1320, 525310.3.peg.1790, 525310.3.peg.1822, 525310.3.peg.2131, 525310.3.peg.2171, 525310.3.peg.2197, 525310.3.peg.2322, 525310.3.peg.2330, 525310.3.peg.2742, 525310.3.peg.1789, 525310.3.peg.2852, 525310.3.peg.603

Subsystem: Exchange/demand reaction